UDP-N-acetyl-D-glucosamine biosynthesis I in an organism or community that the file does not name
Subsystem of HS (PaulineGHG/aucomana), a genome-scale metabolic model of an organism or community that the file does not name. It holds 5 reactions and 4 genes.

1. glucose-6-phosphate isomerase
   D-glucopyranose 6-phosphate <-> β-D-fructofuranose 6-phosphate  (cytosol)
   Genes: EcHS_A4264

2. glutamine-fructose-6-phosphate transaminase (isomerizing)
   β-D-fructofuranose 6-phosphate + L-glutamine <-> D-glucosamine 6-phosphate + L-glutamate  (cytosol)
   Genes: EcHS_A3944

3. phosphoglucosamine mutase
   D-glucosamine 6-phosphate <-> α-D-glucosamine 1-phosphate  (cytosol)
   Genes: EcHS_A3368

4. UDP-N-acetylglucosamine diphosphorylase/glucosamine-1-phosphate N-acetyltransferase
   acetyl-CoA + α-D-glucosamine 1-phosphate -> N-acetyl-α-D-glucosamine 1-phosphate + coenzyme A + H+  (cytosol)
   Genes: EcHS_A3945

5. UDP-N-acetylglucosamine diphosphorylase/glucosamine-1-phosphate N-acetyltransferase
   UTP + H+ + N-acetyl-α-D-glucosamine 1-phosphate -> UDP-N-acetyl-α-D-glucosamine + diphosphate  (cytosol)
   Genes: EcHS_A3945

Genes: EcHS_A3945, EcHS_A3368, EcHS_A3944, EcHS_A4264